Path2Models BMID000000141517: Retinol metabolism
Organism: Francisella tularensis subsp. novicida (strain U112)
3 reactions and 2 genes.
The model assigns no subsystems; reactions are grouped by the KEGG pathway of their KEGG reaction, so a group may be only a fragment of its pathway. Arrows are two-way because the pipeline did not curate directions.

1. retinol:NAD+ oxidoreductase (MNXR4592_i), EC 1.1.1.1, 1.1.1.105
   H(+) + NADH(2-) + retinal <=> all-trans-retinol + NAD(+)  (intracellular)
   Genes: FTN_0409

2. retinol: NADP+ oxidoreductase (MNXR4593_i), EC 1.1.1.-, 1.1.1.105, 1.1.1.300
   H(+) + retinal + NADPH <=> all-trans-retinol + NADP(+)  (intracellular)
   Genes: FTN_0409

3. retinyl-palmitate palmitohydrolase (MNXR6164_i), EC 3.1.1.-, 3.1.1.1, 3.1.1.13, 3.1.1.21, 3.1.1.3, 3.1.1.64
   H2O + all-trans-retinyl palmitate <=> H(+) + palmitate + all-trans-retinol  (intracellular)
   Genes: MetaCyc_GC4M_134_MONOMER

Genes: FTN_0409, MetaCyc_GC4M_134_MONOMER